AGORA2 Staphylococcus sciuri subsp sciuri Z8: Nucleotide interconversion
Organism: Staphylococcus sciuri subsp sciuri Z8
58 reactions and 36 genes.

1. 2,3-Cyclic UMP 3-nucleotidohydrolase (23PDE2), EC 3.1.4.16
   2,3-cyclic UMP(1-) + Water -> 3-UMP(2-) + proton  (cytosol)
   Genes: g.244081.CDS.2050 or g.244081.CDS.1971
   MetaNetX MNXR34

2. 2,3-Cyclic CMP 3-nucleotidohydrolase (23PDE4), EC 3.1.4.16
   2,3-Cyclic CMP + Water -> 3-cmp + proton  (cytosol)
   Genes: g.244081.CDS.2050 or g.244081.CDS.1971
   MetaNetX MNXR35

3. 2,3-Cyclic AMP 3-nucleotidohydrolase (23PDE7), EC 3.1.4.16
   2,3-Cyclic AMP + Water -> 3-AMP(2-) + proton  (cytosol)
   Genes: g.244081.CDS.1971 or g.244081.CDS.2050
   MetaNetX MNXR36

4. 2,3-Cyclic GMP 3-nucleotidohydrolase (23PDE9), EC 3.1.4.16
   2,3-Cyclic GMP + Water -> 3-GMP + proton  (cytosol)
   Genes: g.244081.CDS.1971 or g.244081.CDS.2050
   MetaNetX MNXR37

5. deoxycytidine kinase (ADAD), EC 2.7.1.74
   ATP + Deoxycytidine <-> ADP + dCMP + proton  (cytosol)

6. Cytidylate Kinase (dCMP) (CYTK2), EC 2.7.4.13, 2.7.4.14, 2.7.4.25
   ATP + dCMP <-> ADP + dCDP  (cytosol)
   Genes: g.244081.CDS.2285
   Rhea 25097; KEGG R01665; MetaNetX MNXR97053

7. Nucleoside-Diphosphate Kinase (ATP:dCDP) (NDPK7), EC 2.7.4.6
   ATP + dCDP <-> ADP + dCTP  (cytosol)
   Genes: g.244081.CDS.2542
   Rhea 27681; KEGG R02326; MetaNetX MNXR101939

8. Adenylate Kinase (ADK1), EC 2.7.4.3
   AMP + ATP <-> 2 ADP  (cytosol)
   Genes: g.244081.CDS.2324
   Rhea 12976; KEGG R00127; MetaNetX MNXR95450

9. Adenylate Cyclase (ADNCYC), EC 4.6.1.1
   ATP -> 3,5-cyclic AMP(1-) + Diphosphate  (cytosol)
   Genes: g.244081.CDS.1391 or g.244081.CDS.1391
   Rhea 15392; KEGG R00089; MetaNetX MNXR95444

10. Adenosine Kinase (ADNK1), EC 2.7.1.20, 2.7.1.74
   Adenosine + ATP -> ADP + AMP + proton  (cytosol)
   Genes: g.244081.CDS.620
   Rhea 20827; KEGG R00185; MetaNetX MNXR95456

11. ADPribose Diphosphatase (ADPRDP), EC 3.6.1.13
   ADPribose + Water -> AMP + 2 proton + alpha-D-Ribose 5-phosphate  (cytosol)
   Genes: g.244081.CDS.2535
   MetaNetX MNXR95480

12. 3, 5-Bisphosphate Nucleotidase (BPNT), EC 3.1.3.7, 3.1.3.97
   Water + adenosine 3,5-bismonophosphate(4-) -> AMP + hydrogenphosphate  (cytosol)
   Rhea 10043; KEGG R00188; MetaNetX MNXR96321

13. ATPcytidine 5-Phosphotransferase (CYTDK1), EC 2.7.1.213, 2.7.1.48
   ATP + Cytidine -> ADP + CMP + proton  (cytosol)
   Genes: g.244081.CDS.215
   Rhea 24677; KEGG R00513; MetaNetX MNXR97041

14. cytidine kinase (GTP) (CYTDK2), EC 2.7.1.213, 2.7.1.48
   Cytidine + GTP -> CMP + GDP + proton  (cytosol)
   Genes: g.244081.CDS.215
   Rhea 28165; KEGG R00517; MetaNetX MNXR97042

15. Cytidylate Kinase (CMP) (CYTK1), EC 2.7.4.14, 2.7.4.25
   ATP + CMP <-> ADP + CDP  (cytosol)
   Genes: g.244081.CDS.2285
   Rhea 11603; KEGG R00512; MetaNetX MNXR97047

16. Nucleoside-Diphosphate Kinase (ATP:CDP) (NDPK3), EC 2.7.4.6
   ATP + CDP <-> ADP + CTP  (cytosol)
   Genes: g.244081.CDS.2542
   Rhea 25240; KEGG R00570; MetaNetX MNXR101936

17. Ribonucleoside-Diphosphate Reductase (CDP) (RNDR3), EC 1.17.4.1
   CDP + Reduced thioredoxin -> dCDP + Water + Oxidized thioredoxin  (cytosol)
   Genes: g.244081.CDS.1352 and g.244081.CDS.1447 and g.244081.CDS.1578
   KEGG R02024; MetaNetX MNXR104064

18. Deoxyadenosine Deaminase (DADA), EC 3.5.4.4
   2-deoxyadenosine + Water + proton -> Deoxyinosine + Ammonium  (cytosol)
   Genes: g.244081.CDS.2486
   Rhea 28193; KEGG R02556; MetaNetX MNXR97076

19. Deoxyadenosine Kinase (DADNK), EC 2.7.1.145, 2.7.1.74, 2.7.1.76
   ATP + 2-deoxyadenosine -> ADP + dAMP(2-) + proton  (cytosol)
   Genes: (g.244081.CDS.465 or g.244081.CDS.900) and (g.244081.CDS.465 or g.244081.CDS.900)
   Rhea 23455; KEGG R02089; MetaNetX MNXR97079

20. ATP:AMP Phosphotransferase Ec:2.7.4.11 (r0345)
   ATP + dAMP(2-) <-> ADP + dADP  (cytosol)
   Genes: g.244081.CDS.2324
   MetaNetX MNXR68634

21. guanylate kinase (GMPdATP) (GK2), EC 2.7.4.8
   dATP + GMP <-> dADP + GDP  (cytosol)
   Genes: g.244081.CDS.584
   MetaNetX MNXR69139

22. Nucleoside-Diphosphate Kinase (ATP:dADP) (NDPK8), EC 2.7.4.6
   ATP + dADP <-> ADP + dATP  (cytosol)
   Genes: g.244081.CDS.2542
   Rhea 27677; KEGG R01137; MetaNetX MNXR101940

23. Deoxyuridine Kinase (ATP:Deoxyuridine) (DURIK1), EC 2.7.1.145, 2.7.1.21
   ATP + Deoxyuridine -> ADP + dUMP + proton  (cytosol)
   Genes: g.244081.CDS.147
   Rhea 28209; KEGG R02099; MetaNetX MNXR97817

24. Thymidylate Synthase (TMDS), EC 2.1.1.45
   dUMP + 5,10-Methylenetetrahydrofolate -> 7,8-Dihydrofolate + dTMP  (cytosol)
   Genes: g.244081.CDS.1978
   KEGG R02101; MetaNetX MNXR104889

25. DTMP Kinase (DTMPK), EC 2.7.4.12, 2.7.4.13, 2.7.4.9
   ATP + dTMP -> ADP + dTDP  (cytosol)
   Genes: g.244081.CDS.1750
   Rhea 13520; KEGG R02094; MetaNetX MNXR97804

26. Nucleoside-Diphosphate Kinase (ATP:dTDP) (NDPK4), EC 2.7.4.6
   ATP + dTDP <-> ADP + dTTP  (cytosol)
   Genes: g.244081.CDS.2542
   Rhea 27685; KEGG R02093; MetaNetX MNXR101937

27. ATP:dUMP Phosphotransferase (URIDK3), EC 3.2.1.18
   ATP + dUMP <-> ADP + dUDP  (cytosol)
   Genes: g.244081.CDS.584
   MetaNetX MNXR70065

28. Nucleoside-Diphosphate Kinase (ATP:dUDP) (NDPK6), EC 2.7.4.6
   ATP + dUDP <-> ADP + dUTP  (cytosol)
   Genes: g.244081.CDS.2542
   Rhea 28585; KEGG R02331; MetaNetX MNXR101938

29. Deoxyuridine Phosphorylase (DURIPP), EC 2.4.2.1, 2.4.2.2, 2.4.2.3, 2.4.2.4
   Deoxyuridine + hydrogenphosphate <-> 2-Deoxy-D-ribose 1-phosphate + uracil  (cytosol)
   Genes: (g.244081.CDS.6 or g.244081.CDS.2120) or g.244081.CDS.2262
   Rhea 22827; KEGG R02484; MetaNetX MNXR97818

30. Guanosine ribohydrolase (GNNUC), EC 3.2.2.1
   Guanosine + Water -> Guanine + D-ribose  (cytosol)
   Genes: g.244081.CDS.43 or g.244081.CDS.496 or g.244081.CDS.789 or g.244081.CDS.2089
   MetaNetX MNXR69180

31. Inosine hydrolase (INSH), EC 3.2.2.8
   Water + Inosine -> Hypoxanthine + D-ribose  (cytosol)
   Genes: g.244081.CDS.496 or g.244081.CDS.43 or g.244081.CDS.2089 or g.244081.CDS.789
   MetaNetX MNXR69281

32. Nucleoside-Diphosphate Kinase (ATP:GDP) (NDPK1), EC 2.7.4.6
   ATP + GDP <-> ADP + GTP  (cytosol)
   Genes: g.244081.CDS.2542
   Rhea 27689; KEGG R00330; MetaNetX MNXR96119

33. Nucleoside-Diphosphate Kinase (ATP:UDP) (NDPK2), EC 2.7.4.6
   ATP + UDP <-> ADP + UTP  (cytosol)
   Genes: g.244081.CDS.2542
   Rhea 25101; KEGG R00156; MetaNetX MNXR101935

34. CTP Synthase (NH3) (CTPS1), EC 6.3.4.2
   ATP + Ammonium + UTP -> ADP + CTP + 2 proton + hydrogenphosphate  (cytosol)
   Genes: g.244081.CDS.21 or g.244081.CDS.485
   Rhea 16600; KEGG R00571; MetaNetX MNXR96944

35. UTPcytidine 5-phosphotransferase (CYTDK4), EC 2.7.1.48
   Cytidine + UTP -> CMP + proton + UDP  (cytosol)
   Genes: g.244081.CDS.215
   MetaNetX MNXR73672

36. Purine-Nucleoside Phosphorylase (Adenosine) (PUNP1), EC 2.4.2.1
   Adenosine + hydrogenphosphate <-> Adenine + alpha-D-Ribose 1-phosphate  (cytosol)
   Genes: g.244081.CDS.2120 or g.244081.CDS.6
   Rhea 27645; KEGG R01561; MetaNetX MNXR103343

37. Purine-Nucleoside Phosphorylase (Xanthosine) (PUNP7), EC 2.4.2.-, 2.4.2.1
   hydrogenphosphate + xanthosine <-> alpha-D-Ribose 1-phosphate + Xanthine  (cytosol)
   Genes: g.244081.CDS.2120 or g.244081.CDS.6
   Rhea 27641; KEGG R02297; MetaNetX MNXR103349

38. Ribonucleoside-Diphosphate Reductase (ADP) (RNDR1), EC 1.17.4.1
   ADP + Reduced thioredoxin -> dADP + Water + Oxidized thioredoxin  (cytosol)
   Genes: g.244081.CDS.1578 and g.244081.CDS.1447 and g.244081.CDS.1352
   KEGG R02017; MetaNetX MNXR104060

39. Ribonucleoside-Diphosphate Reductase (GDP) (RNDR2), EC 1.17.4.1
   GDP + Reduced thioredoxin -> dGDP + Water + Oxidized thioredoxin  (cytosol)
   Genes: g.244081.CDS.1578 and g.244081.CDS.1447 and g.244081.CDS.1352
   KEGG R02019; MetaNetX MNXR104062

40. Deoxyguanylate Kinase (dGMP:ATP) (DGK1), EC 2.7.4.12, 2.7.4.13, 2.7.4.8
   ATP + dGMP <-> ADP + dGDP  (cytosol)
   Genes: g.244081.CDS.584 or g.244081.CDS.584
   Rhea 12700; KEGG R02090; MetaNetX MNXR97320

41. Nucleoside-Diphosphate Kinase (ATP:dGDP) (NDPK5), EC 2.7.4.6
   ATP + dGDP <-> ADP + dGTP  (cytosol)
   Genes: g.244081.CDS.2542
   Rhea 27693; KEGG R01857; MetaNetX MNXR96118

42. Nucleoside triphosphate tripolyhydrolase (NTPTP1), EC 3.1.5.1
   dGTP + Water -> Deoxyguanosine + triphosphate(5-)  (cytosol)
   Genes: g.244081.CDS.883
   MetaNetX MNXR69563

43. ATP:Deoxyguanosine 5-Phosphotransferase (r0456), EC 2.7.1.113
   ATP + Deoxyguanosine -> ADP + dGMP + proton  (cytosol)
   Genes: ((g.244081.CDS.465 or g.244081.CDS.900) and (g.244081.CDS.465 or g.244081.CDS.900)) or (g.244081.CDS.465 or g.244081.CDS.900)
   MetaNetX MNXR1527

44. adenylate kinase (Inorganic triphosphate) (ADK2), EC 2.7.4.3
   AMP + triphosphate(5-) <-> ADP + Diphosphate  (cytosol)
   Genes: g.244081.CDS.2324
   MetaNetX MNXR480

45. Ribonucleoside-Diphosphate Reductase (UDP) (RNDR4), EC 1.17.4.1
   Reduced thioredoxin + UDP -> dUDP + Water + Oxidized thioredoxin  (cytosol)
   Genes: g.244081.CDS.1352 and g.244081.CDS.1578 and g.244081.CDS.1447
   KEGG R02018; MetaNetX MNXR104066

46. Sulfate Adenylyltransferase (SADT), EC 2.7.7.4
   ATP + proton + sulfate -> 5-adenylyl sulfate(2-) + Diphosphate  (cytosol)
   Genes: g.244081.CDS.2243
   KEGG R00529; MetaNetX MNXR104240

47. Adenylyl-Sulfate Kinase (ADSK), EC 2.7.1.25
   5-adenylyl sulfate(2-) + ATP -> ADP + proton + Phosphoadenosine phosphosulfate  (cytosol)
   Genes: g.244081.CDS.2326
   Rhea 24155; KEGG R00509; MetaNetX MNXR95159

48. Thymidine Kinase (ATP:Thymidine) (TMDK1), EC 2.7.1.145, 2.7.1.21
   ATP + Thymidine -> ADP + dTMP + proton  (cytosol)
   Genes: g.244081.CDS.147
   KEGG R01567; MetaNetX MNXR104885

49. UMP Kinase (UMPK), EC 2.7.4.14, 2.7.4.22, 2.7.4.4
   ATP + UMP <-> ADP + UDP  (cytosol)
   Genes: g.244081.CDS.2324 or g.244081.CDS.584
   KEGG R00158; MetaNetX MNXR105118

50. Guanosine Aminohydrolase (r1384), EC 3.5.4.15
   Guanosine + Water + proton <-> Ammonium + xanthosine  (cytosol)
   Genes: g.244081.CDS.1749
   KEGG R02145; MetaNetX MNXR105466

51. Xanthosine hydrolase (XTSNH), EC 3.2.2.8
   Water + xanthosine -> D-ribose + Xanthine  (cytosol)
   Genes: g.244081.CDS.2089 or g.244081.CDS.789 or g.244081.CDS.496 or g.244081.CDS.43
   MetaNetX MNXR70077

52. Adenylosuccinate Synthase (ADSS), EC 6.3.4.4
   L-aspartate + GTP + IMP -> N6-(1,2-Dicarboxyethyl)-AMP + GDP + 2 proton + hydrogenphosphate  (cytosol)
   Genes: g.244081.CDS.1764
   Rhea 15756; KEGG R01135; MetaNetX MNXR95495

53. ITPcytidine 5-phosphotransferase (CYTDK3), EC 2.7.4.14
   Cytidine + ITP(3-) -> CMP + proton + IDP(3-)  (cytosol)
   Genes: g.244081.CDS.2285
   MetaNetX MNXR73711

54. Nucleoside-Diphosphate Kinase (ATP:IDP) (NDPK9), EC 2.7.4.6
   ATP + IDP(3-) <-> ADP + ITP(3-)  (cytosol)
   Genes: g.244081.CDS.2542
   Rhea 30350; KEGG R00722; MetaNetX MNXR101941

55. Guanylate Kinase (GMP:ATP) (GK1), EC 2.7.4.8
   ATP + GMP <-> ADP + GDP  (cytosol)
   Genes: g.244081.CDS.584 or g.244081.CDS.584
   Rhea 20783; KEGG R00332; MetaNetX MNXR100144

56. GMP Reductase (GMPR), EC 1.7.1.7
   GMP + 2 proton + Nicotinamide adenine dinucleotide phosphate - reduced -> IMP + Nicotinamide adenine dinucleotide phosphate + Ammonium  (cytosol)
   Genes: g.244081.CDS.1635
   Rhea 17188; KEGG R01134; MetaNetX MNXR100382

57. IMP Dehydrogenase (IMPD), EC 1.1.1.205
   Water + IMP + Nicotinamide adenine dinucleotide -> proton + Nicotinamide adenine dinucleotide - reduced + Xanthosine 5-phosphate  (cytosol)
   Genes: g.244081.CDS.1723
   Rhea 11711; KEGG R01130; MetaNetX MNXR100830

58. GMP Synthase (GMPS2), EC 6.3.5.2
   ATP + L-glutamine + Water + Xanthosine 5-phosphate -> AMP + L-glutamate + GMP + 2 proton + Diphosphate  (cytosol)
   Genes: g.244081.CDS.1662
   Rhea 11683; KEGG R01231; MetaNetX MNXR100384

Genes: g.244081.CDS.2050, g.244081.CDS.1971, g.244081.CDS.2324, g.244081.CDS.1391, g.244081.CDS.620, g.244081.CDS.2535, g.244081.CDS.2326, g.244081.CDS.1764, g.244081.CDS.21, g.244081.CDS.485, g.244081.CDS.215, g.244081.CDS.2285, g.244081.CDS.2486, g.244081.CDS.465, g.244081.CDS.900, g.244081.CDS.584, g.244081.CDS.1750, g.244081.CDS.147, g.244081.CDS.6, g.244081.CDS.2120, g.244081.CDS.2262, g.244081.CDS.1635, g.244081.CDS.1662, g.244081.CDS.43, g.244081.CDS.496, g.244081.CDS.789, g.244081.CDS.2089, g.244081.CDS.1723, g.244081.CDS.2542, g.244081.CDS.883, g.244081.CDS.1578, g.244081.CDS.1447, g.244081.CDS.1352, g.244081.CDS.2243, g.244081.CDS.1978, g.244081.CDS.1749